Path2Models BMID000000140615: alpha-Linolenic acid metabolism
Organism: Nitrosospira multiformis (strain ATCC 25196 / NCIMB 11849)
3 reactions and 1 gene.
The model assigns no subsystems; reactions are grouped by the KEGG pathway of their KEGG reaction, so a group may be only a fragment of its pathway. Arrows are two-way because the pipeline did not curate directions.

1. R07899, EC 2.3.1.16
   CoA + OPC4-3-ketoacyl-CoA <=> acetyl-CoA(4-) + jasmonoyl-CoA  (intracellular)
   Genes: Nmul_A0098

2. R07895, EC 2.3.1.16
   CoA + OPC6-3-ketoacyl-CoA <=> acetyl-CoA(4-) + OPC4-CoA  (intracellular)
   Genes: Nmul_A0098

3. R07891, EC 2.3.1.16
   CoA + OPC8-3-ketoacyl-CoA <=> acetyl-CoA(4-) + OPC6-CoA  (intracellular)
   Genes: Nmul_A0098